KBase model GCF_000021865.1: Glyoxylate and dicarboxylate metabolism
Organism: Rhodobacter capsulatus SB 1003
16 reactions and 19 genes.
The model file names no subsystems; reactions are grouped by the subsystem or pathway that their identifiers have in BiGG, VMH, KEGG or MetaCyc, so a group may be only a fragment of its pathway.

reaction | equation | compartment | EC | gene rule | PMID
(R)-Glycerate:NAD+ oxidoreductase | NAD + Glycerate <=> NADH + H+ + Tartronate semialdehyde | cytosol | 1.1.1.60 | RCAP_RS08950 | -
hydroxypyruvate aldose-ketose-isomerase | Hydroxypyruvate <=> Tartronate semialdehyde | cytosol | 5.3.1.22 | RCAP_RS02985 | -
(R)-Glycerate:NADP+ oxidoreductase | NADP + Glycerate <=> NADPH + H+ + Tartronate semialdehyde | cytosol | 1.1.1.60 | RCAP_RS08950 | -
isocitrate glyoxylate-lyase (succinate-forming) | Isocitrate <=> Succinate + Glyoxalate | cytosol | 4.1.3.1 | RCAP_RS16495 | -
Glycolate:NADP+ oxidoreductase | NADP + Glycolate <=> NADPH + Glyoxalate + H+ | cytosol | 1.1.1.26, 1.1.1.79 | RCAP_RS02650 | -
Glycolate:NAD+ oxidoreductase | NAD + Glycolate <=> NADH + Glyoxalate + H+ | cytosol | 1.1.1.26, 1.1.1.29, 1.1.99.14 | RCAP_RS02650 | -
aldehyde dehydrogenase (glyoxylate, NAD) | H2O + NAD + Glyoxalate <=> NADH + 2 H+ + Oxalate | cytosol | - | RCAP_RS02745 and RCAP_RS01450 and RCAP_RS12110 and adh and RCAP_RS10010 and RCAP_RS06810 | -
4-hydroxy-2-oxoglutarate glyoxylate-lyase (pyruvate-forming) | 4-Hydroxy-2-oxoglutarate <=> Pyruvate + Glyoxalate | cytosol | 4.1.3.16, 4.1.3.42 | RCAP_RS11920 | -
(R)-3-Hydroxybutanoyl-CoA:NADP+ oxidoreductase | NADP + (R)-3-Hydroxybutanoyl-CoA <=> NADPH + H+ + Acetoacetyl-CoA | cytosol | 1.1.1.36 | phbB | -
hydrogen-peroxide:hydrogen-peroxide oxidoreductase | 2 H2O2 => 2 H2O + O2 | cytosol | 1.11.1.21, 1.11.1.6 | katG | -
10-Formyltetrahydrofolate amidohydrolase | H2O + 10-Formyltetrahydrofolate => Formate + H+ + Tetrahydrofolate | cytosol | 3.5.1.10 | purU | -
Formate:NAD+ oxidoreductase | NAD + Formate => NADH + CO2 | cytosol | 1.17.1.9, 1.2.1.2 | RCAP_RS14995 | -
L-Glutamate:ferredoxin oxidoreductase (transaminating) | 2 L-Glutamate + 2 Oxidizedferredoxin <=> 2-Oxoglutarate + L-Glutamine + 2 H+ + 2 Reducedferredoxin | cytosol | 1.4.7.1 | RCAP_RS07260 | -
2-Phosphoglycolate phosphohydrolase | H2O + 2-Phosphoglycolate => Phosphate + Glycolate | cytosol | 3.1.3.18 | RCAP_RS07440 and RCAP_RS09060 | -
Glycolate:oxygen 2-oxidoreductase | O2 + Glycolate => H2O2 + Glyoxalate | cytosol | 1.1.3.15 | RCAP_RS14210 | -
glycolaldehyde:NAD+ oxidoreductase | H2O + NAD + Glycolaldehyde => NADH + 2 H+ + Glycolate | cytosol | 1.2.1.21 | - | -